Pentose phosphate pathway (indirect) in an organism or community that the file does not name
Subsystem of new_model_v3 (LewisLabUCSD/celegans_reconciliation), a genome-scale metabolic model of an organism or community that the file does not name. It holds 3 reactions and 5 genes.

1. ATP:sedoheptulose 7-phosphate (RC01844)
   ATP + sedoheptulose <-> ADP + H+ + Sedoheptulose 7-phosphate  (cytosol)
   Genes: T25C8.1

2. ATP:Sedoheptulose 7-phosphate 1-phosphotransferase (RC01843)
   ATP + Sedoheptulose 7-phosphate -> ADP + H+ + Sedoheptulose 1,7-bisphosphate  (cytosol)
   Genes: C50F4.2 or Y71H10A.1

3. Sedoheptulose 1,7-bisphosphate D-glyceraldehyde-3-phosphate-lyase (RC01829)
   Sedoheptulose 1,7-bisphosphate <-> Dihydroxyacetone phosphate + D-Erythrose 4-phosphate  (cytosol)
   Genes: F01F1.12 or T05D4.1